Lactobacillus casei 12A (Tjmoutinho/Lactobacillus): Folate biosynthesis
Organism: Lacticaseibacillus casei 12A
4 reactions and 2 genes.
The model file names no subsystems; reactions are grouped by the subsystem or pathway that their identifiers have in BiGG, VMH, KEGG or MetaCyc, so a group may be only a fragment of its pathway.

1. 5,6,7,8-tetrahydrobiopterin:NAD+ oxidoreductase, EC 1.5.1.34, 1.6.99.7
   NADH + H+ + Dihydrobiopterin <=> NAD + Tetrahydrobiopterin  (cytosol)
   Genes: 1051650_._8_._peg_._2483

2. 5,6,7,8-tetrahydrobiopterin:NADP+ oxidoreductase, EC 1.5.1.34
   NADPH + H+ + Dihydrobiopterin <=> NADP + Tetrahydrobiopterin  (cytosol)
   Genes: 1051650_._8_._peg_._2483

3. 7,8-dihydropteroate:L-glutamate ligase (ADP-forming), EC 6.3.2.12, 6.3.2.17
   ATP + L-Glutamate + Dihydropteroate => ADP + Phosphate + H+ + Dihydrofolate  (cytosol)
   Genes: 1051650_._8_._peg_._254 and 1051650_._8_._peg_._254

4. Tetrahydrofolate:L-glutamate gamma-ligase (ADP-forming), EC 6.3.2.17
   ATP + L-Glutamate + Tetrahydrofolate => ADP + Phosphate + H+ + THF-L-glutamate  (cytosol)
   Genes: 1051650_._8_._peg_._254 and 1051650_._8_._peg_._254